AGORA2 Escherichia coli 97 0259: Fatty acid biosynthesis
Organism: Escherichia coli 97 0259
3 reactions and 3 genes.

1. 3-Hydroxy-OPC4-CoA :NAD+ Oxidoreductase
   3-Hydroxy-OPC4-CoA + NAD+ <-> 3-Oxo-OPC4-CoA + H+ + NADH  (cytosol)
   Genes: EC990741_RS15410 or EC990741_RS16515 or EC990741_RS04470

2. 3-Hydroxy-OPC6-CoA:NAD+ Oxidoreductase
   3-Hydroxy-OPC6-CoA + NAD+ <-> 3-Oxo-OPC6-CoA + H+ + NADH  (cytosol)
   Genes: EC990741_RS16515 or EC990741_RS15410 or EC990741_RS04470

3. 3-Hydroxy-OPC8-CoA:NAD+ Oxidoreductase
   3-Hydroxy-OPC8-CoA + NAD+ <-> 3-Oxo-OPC8-CoA + H+ + NADH  (cytosol)
   Genes: EC990741_RS04470 or EC990741_RS15410 or EC990741_RS16515

Genes: EC990741_RS15410, EC990741_RS16515, EC990741_RS04470